Biosynthesis of amino acids - Pygoscelis adeliae (Adelie penguin)
KEGG pathway padl01230
Organism: Pygoscelis adeliae (Adelie penguin) (Eukaryotes > Animals > Birds > other Neoaves)
Genes are placed on KEGG's reference pathway by orthology. The organism may not use every step.
Only part of this genome's gene assignments is listed here.
Class: Pathway map

Glycolysis, core module involving three-carbon compounds (module M00002, complete in this genome)
(1) Glycerone phosphate <=> D-Glyceraldehyde 3-phosphate. D-Glyceraldehyde 3-phosphate <=> Glycerone phosphate (R01015, EC 5.3.1.1). Catalysed by triosephosphate isomerase (TIM): TPI1 (103920930).
(2) D-Glyceraldehyde 3-phosphate <=> 3-Phospho-D-glyceroyl phosphate. D-Glyceraldehyde 3-phosphate + Orthophosphate + NAD+ <=> 3-Phospho-D-glyceroyl phosphate + NADH + H+ (R01061, EC 1.2.1.12). Catalysed by glyceraldehyde 3-phosphate dehydrogenase (phosphorylating): GAPDH (103921100).
(3) 3-Phospho-D-glyceroyl phosphate <=> 3-Phospho-D-glycerate. ATP + 3-Phospho-D-glycerate <=> ADP + 3-Phospho-D-glyceroyl phosphate (R01512, EC 2.7.2.3). Catalysed by phosphoglycerate kinase: PGK1 (103920167).
(4) 3-Phospho-D-glycerate <=> 2-Phospho-D-glycerate. 2-Phospho-D-glycerate <=> 3-Phospho-D-glycerate (R01518, EC 5.4.2.11). Catalysed by 2,3-bisphosphoglycerate-dependent phosphoglycerate mutase: PGAM1 (103916326).
(5) 2-Phospho-D-glycerate <=> Phosphoenolpyruvate. 2-Phospho-D-glycerate <=> Phosphoenolpyruvate + H2O (R00658, EC 4.2.1.11). Catalysed by enolase 1/2/3: ENO1 (103917961), ENO2 (103920921); enolase 4: ENO4 (103918660).
(6) Phosphoenolpyruvate => Pyruvate. ATP + Pyruvate <=> ADP + Phosphoenolpyruvate (R00200, EC 2.7.1.40). Catalysed by pyruvate kinase: PKM (103913418).

Pentose phosphate pathway, non-oxidative phase, fructose-6P => ribose-5P (module M00007, complete in this genome)
(1) D-Fructose 6-phosphate + D-Glyceraldehyde 3-phosphate <=> D-Erythrose 4-phosphate + D-Xylulose 5-phosphate (R01067, EC 2.2.1.1). Catalysed by transketolase: TKT (103925490).
(2) D-Erythrose 4-phosphate + D-Fructose 6-phosphate <=> Sedoheptulose 7-phosphate + D-Glyceraldehyde 3-phosphate. Sedoheptulose 7-phosphate + D-Glyceraldehyde 3-phosphate <=> D-Erythrose 4-phosphate + D-Fructose 6-phosphate (R08575, EC 2.2.1.2). Catalysed by transaldolase: TALDO1 (103925109).
(3) Sedoheptulose 7-phosphate + D-Glyceraldehyde 3-phosphate <=> D-Ribose 5-phosphate + D-Xylulose 5-phosphate (R01641, EC 2.2.1.1). Catalysed by transketolase: TKT.
(4) D-Xylulose 5-phosphate <=> D-Ribulose 5-phosphate. D-Ribulose 5-phosphate <=> D-Xylulose 5-phosphate (R01529, EC 5.1.3.1). Catalysed by ribulose-phosphate 3-epimerase: RPE (103921651).
(5) D-Ribulose 5-phosphate <=> D-Ribose 5-phosphate. D-Ribose 5-phosphate <=> D-Ribulose 5-phosphate (R01056, EC 5.3.1.6). Catalysed by ribose 5-phosphate isomerase A: RPIA (103923525).

Serine biosynthesis, glycerate-3P => serine (module M00020, complete in this genome)
(1) 3-Phospho-D-glycerate <=> 3-Phosphonooxypyruvate. 3-Phospho-D-glycerate + NAD+ <=> 3-Phosphonooxypyruvate + NADH + H+ (R01513, EC 1.1.1.95). Catalysed by D-3-phosphoglycerate dehydrogenase / 2-oxoglutarate reductase: PHGDH (103914088).
(2) 3-Phosphonooxypyruvate <=> O-Phospho-L-serine. O-Phospho-L-serine + 2-Oxoglutarate <=> 3-Phosphonooxypyruvate + L-Glutamate (R04173, EC 2.6.1.52). Catalysed by phosphoserine aminotransferase: PSAT1 (103920386).
(3) O-Phospho-L-serine => L-Serine. O-Phospho-L-serine + H2O <=> L-Serine + Orthophosphate (R00582, EC 3.1.3.3). Catalysed by phosphoserine phosphatase: PSPH (103925603).

Proline biosynthesis, glutamate => proline (module M00015, complete in this genome)
(1) L-Glutamate => L-Glutamyl 5-phosphate. ATP + L-Glutamate <=> ADP + L-Glutamyl 5-phosphate (R00239, EC 2.7.2.11). Catalysed by delta-1-pyrroline-5-carboxylate synthetase: ALDH18A1 (103918618).
(2) L-Glutamyl 5-phosphate => L-Glutamate 5-semialdehyde. L-Glutamate 5-semialdehyde + Orthophosphate + NADP+ <=> L-Glutamyl 5-phosphate + NADPH + H+ (R03313, EC 1.2.1.41). Catalysed by delta-1-pyrroline-5-carboxylate synthetase: ALDH18A1.
(3) L-Glutamate 5-semialdehyde => (S)-1-Pyrroline-5-carboxylate. L-Glutamate 5-semialdehyde <=> (S)-1-Pyrroline-5-carboxylate + H2O (R03314). Non-enzymatic.
(4) (S)-1-Pyrroline-5-carboxylate => L-Proline. L-Proline + NADP+ <=> (S)-1-Pyrroline-5-carboxylate + NADPH + H+ (R01251, EC 1.5.1.2). Catalysed by pyrroline-5-carboxylate reductase: PYCR1 (103917463), PYCR3 (103922162).

Cysteine biosynthesis, homocysteine + serine => cysteine (module M00338, complete in this genome)
(1) L-Serine + L-Homocysteine => L-Cystathionine. L-Serine + L-Homocysteine <=> L-Cystathionine + H2O (R01290, EC 4.2.1.22). Catalysed by cystathionine beta-synthase: 103920301, 103920345.
(2) L-Cystathionine => L-Cysteine. L-Cystathionine + H2O <=> L-Cysteine + Ammonia + 2-Oxobutanoate (R01001, EC 4.4.1.1). Catalysed by cystathionine gamma-lyase: CTH (103914054).

Urea cycle (module M00029, partly present)
(1) Ammonia => Carbamoyl phosphate. 2 ATP + Ammonia + CO2 + H2O <=> 2 ADP + Orthophosphate + Carbamoyl phosphate (R00149, EC 6.3.4.16). Catalysed by carbamoyl-phosphate synthase (ammonia): CPS1 (103921645).
(2) Carbamoyl phosphate + L-Ornithine => L-Citrulline. Carbamoyl phosphate + L-Ornithine <=> Orthophosphate + L-Citrulline (R01398, EC 2.1.3.3). Catalysed by ornithine carbamoyltransferase: OTC (103912605).
(3) L-Citrulline + L-Aspartate => N-(L-Arginino)succinate. ATP + L-Citrulline + L-Aspartate <=> AMP + Diphosphate + N-(L-Arginino)succinate (R01954, EC 6.3.4.5). Catalysed by argininosuccinate synthase: ASS1 (103915371).
(4) N-(L-Arginino)succinate => L-Arginine + Fumarate. Reaction R01086.
(5) L-Arginine => L-Ornithine + Urea. L-Arginine + H2O <=> L-Ornithine + Urea (R00551, EC 3.5.3.1). Catalysed by arginase: ARG2 (103914365).

Citrate cycle, first carbon oxidation, oxaloacetate => 2-oxoglutarate (module M00010, partly present)
(1) Oxaloacetate + Acetyl-CoA => Citrate. Reaction R00351.
(2) Citrate => Isocitrate. Citrate <=> cis-Aconitate + H2O (R01325, EC 4.2.1.3). Catalysed by aconitate hydratase: ACO2 (103915759), ACO1 (103921035). Then: Isocitrate <=> cis-Aconitate + H2O (R01900, EC 4.2.1.3). Catalysed by aconitate hydratase: ACO2, ACO1. Alternatively: Citrate <=> Isocitrate (R01324, EC 4.2.1.3). Catalysed by aconitate hydratase: ACO2, ACO1.
(3) Isocitrate => 2-Oxoglutarate. Isocitrate + NADP+ <=> Oxalosuccinate + NADPH + H+ (R01899, EC 1.1.1.42). Catalysed by isocitrate dehydrogenase: IDH2 (103914787), IDH1 (103923780). Then: Oxalosuccinate <=> 2-Oxoglutarate + CO2 (R00268, EC 1.1.1.42). Catalysed by isocitrate dehydrogenase: IDH2, IDH1. Alternatively: Isocitrate + NADP+ <=> 2-Oxoglutarate + CO2 + NADPH + H+ (R00267, EC 1.1.1.42). Catalysed by isocitrate dehydrogenase: IDH2, IDH1. Alternatively: Isocitrate + NAD+ <=> 2-Oxoglutarate + CO2 + NADH + H+ (R00709, EC 1.1.1.41). Catalysed by isocitrate dehydrogenase (NAD+): IDH3A (103922031), 103923705.

Further reactions
  3-Methyl-2-oxobutanoic acid <=> L-Valine. L-Valine + 2-Oxoglutarate <=> 3-Methyl-2-oxobutanoic acid + L-Glutamate (R01214, EC 2.6.1.42). Catalysed by branched-chain amino acid aminotransferase: BCAT1 (103924334).
  (S)-3-Methyl-2-oxopentanoic acid <=> L-Isoleucine. L-Isoleucine + 2-Oxoglutarate <=> (S)-3-Methyl-2-oxopentanoic acid + L-Glutamate (R02199, EC 2.6.1.42). Catalysed by branched-chain amino acid aminotransferase: BCAT1.
  L-Homocysteine => L-Methionine. 5-Methyltetrahydrofolate + L-Homocysteine <=> Tetrahydrofolate + L-Methionine (R00946, EC 2.1.1.13). Catalysed by 5-methyltetrahydrofolate--homocysteine methyltransferase: MTR (103921271).
  L-Threonine => 2-Oxobutanoate. L-Threonine <=> 2-Oxobutanoate + Ammonia (R00996, EC 4.3.1.19). Catalysed by threonine dehydratase: 103924204; L-serine/L-threonine ammonia-lyase: SDSL (103922707).
  L-Methionine => S-Adenosyl-L-methionine. Orthophosphate + Diphosphate + S-Adenosyl-L-methionine <=> ATP + L-Methionine + H2O (R00177, EC 2.5.1.6). Catalysed by S-adenosylmethionine synthetase: MAT2B (103912324), MAT2A (103923232), MAT1A (103924200).
  N-Acetylornithine => L-Ornithine. N-Acetylornithine + H2O <=> Acetate + L-Ornithine (R00669, EC 3.5.1.14). Catalysed by aminoacylase: ACY1 (103915051).
  D-Fructose 6-phosphate <=> D-Fructose 1,6-bisphosphate. ATP + D-Fructose 6-phosphate <=> ADP + D-Fructose 1,6-bisphosphate (R00756, EC 2.7.1.11). Catalysed by 6-phosphofructokinase 1: PFKL (103915943), PFKP (103918268).
  D-Fructose 1,6-bisphosphate <=> D-Glyceraldehyde 3-phosphate. D-Fructose 1,6-bisphosphate <=> Glycerone phosphate + D-Glyceraldehyde 3-phosphate (R01068, EC 4.1.2.13). Catalysed by fructose-bisphosphate aldolase, class I: ALDOB (103915660).
  Phenylpyruvate => L-Phenylalanine. L-Phenylalanine + 2-Oxoglutarate <=> Phenylpyruvate + L-Glutamate (R00694, EC 2.6.1.1). Catalysed by aspartate aminotransferase, cytoplasmic: GOT1 (103916342); aspartate aminotransferase, mitochondrial: GOT2 (103922256).
  3-(4-Hydroxyphenyl)pyruvate => L-Tyrosine. L-Tyrosine + 2-Oxoglutarate <=> 3-(4-Hydroxyphenyl)pyruvate + L-Glutamate (R00734, EC 2.6.1.1). Catalysed by aspartate aminotransferase, cytoplasmic: GOT1; aspartate aminotransferase, mitochondrial: GOT2.
  D-Ribose 5-phosphate => 5-Phospho-alpha-D-ribose 1-diphosphate. ATP + D-Ribose 5-phosphate <=> AMP + 5-Phospho-alpha-D-ribose 1-diphosphate (R01049, EC 2.7.6.1). Catalysed by ribose-phosphate pyrophosphokinase: PRPS1 (103923387), PRPS2 (103924806).
  L-Aspartate <=> Oxaloacetate. L-Aspartate + 2-Oxoglutarate <=> Oxaloacetate + L-Glutamate (R00355, EC 2.6.1.1). Catalysed by aspartate aminotransferase, cytoplasmic: GOT1; aspartate aminotransferase, mitochondrial: GOT2.
  L-Aspartate => L-Asparagine. ATP + L-Aspartate + L-Glutamine + H2O <=> AMP + Diphosphate + L-Asparagine + L-Glutamate (R00578, EC 6.3.5.4). Catalysed by asparagine synthase (glutamine-hydrolysing): ASNS (103922366).
  L-Glutamate => L-Glutamine. ATP + L-Glutamate + Ammonia <=> ADP + Orthophosphate + L-Glutamine (R00253, EC 6.3.1.2). Catalysed by glutamine synthetase: GLUL (103914023), 103918931.
  Glycine <=> L-Serine. 5,10-Methylenetetrahydrofolate + Glycine + H2O <=> Tetrahydrofolate + L-Serine (R00945, EC 2.1.2.1). Catalysed by glycine hydroxymethyltransferase: SHMT1 (103921452), SHMT2 (103925439).
  L-Serine => Pyruvate. L-Serine <=> Pyruvate + Ammonia (R00220, EC 4.3.1.17, 4.3.1.19). Catalysed by threonine dehydratase: 103924204; L-serine/L-threonine ammonia-lyase: SDSL.
  2-Oxoglutarate <=> L-Glutamate. L-Alanine + 2-Oxoglutarate <=> Pyruvate + L-Glutamate (R00258, EC 2.6.1.2). Catalysed by alanine transaminase: GPT2 (103913751).
  (S)-1-Pyrroline-5-carboxylate => L-Proline. L-Proline + NAD+ <=> (S)-1-Pyrroline-5-carboxylate + NADH + H+ (R01248, EC 1.5.1.2). Catalysed by pyrroline-5-carboxylate reductase: PYCR1, PYCR3.
  L-Phenylalanine => L-Tyrosine. Tetrahydrobiopterin + L-Phenylalanine + Oxygen <=> Dihydrobiopterin + L-Tyrosine + H2O (R01795, EC 1.14.16.1). Catalysed by phenylalanine-4-hydroxylase: PAH (103924428).
  L-Leucine <=> 4-Methyl-2-oxopentanoate. L-Leucine + 2-Oxoglutarate <=> 4-Methyl-2-oxopentanoate + L-Glutamate (R01090, EC 2.6.1.42). Catalysed by branched-chain amino acid aminotransferase: BCAT1.

Modules complete in this genome
  Serine biosynthesis, glycerate-3P => serine (M00020)
  Cysteine biosynthesis, homocysteine + serine => cysteine (M00338)
  Glycolysis, core module involving three-carbon compounds (M00002)
  PRPP biosynthesis, ribose-5P => PRPP (M00005)
  Pentose phosphate pathway, non-oxidative phase, fructose-6P => ribose-5P (M00007)
  Proline biosynthesis, glutamate => proline (M00015)
